One subsystem of AGORA2 Helicobacter pylori Hp P 13, a genome-scale metabolic model of Helicobacter pylori Hp P 13, version 2.01: 3 reactions and 4 genes.
Reactions are grouped by the subsystem they have in other AGORA2 strains.

1. Inositol-1, 4, 5-Trisphosphate 3-Kinase
   ATP + 1D-myo-inositol 1,4,5-trisphosphate(6-) -> ADP + H+ + 1D-myo-inositol 1,3,4,5-tetrakisphosphate(8-)  (cytoplasm)
   Genes: DV49_RS05090 or WP_000833884.1

2. myo-Inositol-hexakisphosphate 6-phosphohydrolase
   H2O + myo-inositol hexakisphosphate(12-) <-> myo-inositol 1,3,4,5,6-pentakisphosphate(10-) + phosphate  (cytoplasm)
   Genes: DV49_RS07160

3. ATP:1-phosphatidyl-1D-myo-inositol-4-phosphate 5-phosphotransferase
   ATP + 1-phosphatidyl-1D-myo-inositol 4-phosphate(3-) <-> ADP + H+ + phosphatidylinositol 4,5-bisphosphate  (cytoplasm)
   Genes: WP_001164300.1

Genes: DV49_RS05090, WP_000833884.1, DV49_RS07160, WP_001164300.1

Subsystem: Inositol phosphate metabolism